One subsystem of 1392476.3 (emmamglass/PATHGENN), a genome-scale metabolic model of Staphylococcus aureus subsp. aureus 6850: 4 reactions and 12 genes.
The model file names no subsystems; reactions are grouped by the subsystem or pathway that their identifiers have in BiGG, VMH, KEGG or MetaCyc, so a group may be only a fragment of its pathway.
The model names genes by KEGG entries, such as lyg:C1N55_02070. These are probably homologs, not this organism's own genes.

reaction | equation | compartment | EC | gene rule | PMID
L-Gulono-1,4-lactone lactonohydrolase | L-Gulonolactone + H2O <=> Gulonate + H+ | cytosol | 3.1.1.17, 3.1.1.25 | lyg:C1N55_02070 | -
rxn07486 | L-Ascorbate + Protein N-pros-phosphohistidine <=> L-Ascorbate 6-phosphate + Protein histidine | cytosol | 2.7.1.69 | saue:RSAU_000275 or sue:SAOV_0355c or vpn:A21D_03954 or sam:MW0308 or cdj:BFC22_12200 or bcir:C2I06_15950 or pih:UB51_09680 | -
L-ascorbate 6-phosphate lactonase | L-Ascorbate 6-phosphate + H2O <=> 3-keto-L-gulonate-6-phosphate | cytosol | 3.1.1.- | pchi:PC41400_10985 | -
D-Glucuronolactone:NAD+ oxidoreductase | Glucurone + 2 H2O + NAD <=> D-Glucarate + NADH + 3 H+ | cytosol | 1.2.1.3 | sue:SAOV_0114 or sue:SAOV_2023 or saue:RSAU_001960 | -

Subsystem: Ascorbate and aldarate metabolism